AGORA2 Parabacteroides sp HGS0025, a genome-scale metabolic model of Parabacteroides sp HGS0025: subsystems with one or two reactions
Reactions are grouped by the subsystem they have in other AGORA2 strains.

Aminobenzoate degradation
- 4-nitrophenyl phosphate(2-) + H2O -> H+ + phosphate + 4-Hydroxynitrobenzene, p-Nitrophenol in the cytoplasm. 4-Nitrophenyl phosphate phosphohydrolase (EC 3.1.3.1, 3.1.3.2, 3.1.3.41), encoded by HMPREF1212_RS15940 or HMPREF1212_RS12875.

Phosphonate and phosphinate metabolism
- (2-Aminoethyl)phosphonate + Pyruvate -> L-alanine + Phosphonoacetaldehyde in the cytoplasm. 2 aminoethylphosphonate pyruvate transaminase (EC 2.6.1.37), encoded by HMPREF1212_RS20370.

Transport, extracellular
- D-Alanyl-D-alanine [extracellular] <-> D-Alanyl-D-alanine [periplasm]. D-Alanyl-D-alanine diffusion extracellular to periplasm, no gene assigned.
- Phosphonate [extracellular] <-> Phosphonate [periplasm]. Phosphonate diffusion extracellular to periplasm, no gene assigned.

Glutathione metabolism
- L-cysteinylglycine + H2O -> L-cysteine + Glycine in the cytoplasm. Alanyl Aminopeptidase (Cys-Gly) (EC 3.4.11.1, 3.4.11.2, 3.4.11.23, 3.4.13.-, 3.4.13.18), encoded by HMPREF1212_RS05360 or HMPREF1212_RS24365 or HMPREF1212_RS11840 or HMPREF1212_RS15475 or HMPREF1212_RS15475.
- L-cysteinylglycine + L-glutamate -> Reduced glutathione + H2O in the cytoplasm. Gamma-glutamyltransferase (EC 2.3.2.2), no gene assigned.

Beta-alanine metabolism
- L-aspartate + H+ -> beta-alanine + CO2 in the cytoplasm. Aspartate 1-Decarboxylase (EC 4.1.1.11, 4.1.1.15), encoded by HMPREF1212_RS23135.

Benzoate degradation
- 2-Carboxy-2,5-dihydro-5-oxofuran-2-acetate + H+ -> 5-Oxo-4,5-dihydrofuran-2-acetate + CO2 in the cytoplasm. 4-carboxymuconolactone decarboxylase (EC 4.1.1.44), encoded by HMPREF1212_RS12330.

Caprolactam degradation
- H2O + hexano-6-lactone <-> 6-Hydroxyhexanoate + H+ in the cytoplasm. epsilon-Caprolactone lactonohydrolase, encoded by HMPREF1212_RS22315.

Nucleotide sugar metabolism
- dTTP + D-Glucose 1-phosphate + H+ -> dTDP-glucose(2-) + Diphosphate in the cytoplasm. Glucose-1-Phosphate Thymidylyltransferase (EC 2.7.7.24), encoded by HMPREF1212_RS08500.
- dTDP-glucose(2-) -> dTDP-4-dehydro-6-deoxy-alpha-D-glucose(2-) + H2O in the cytoplasm. DTDPglucose 4, 6-Dehydratase (EC 4.2.1.46), encoded by HMPREF1212_RS07400 or HMPREF1212_RS10625.

tRNA Charging
- ATP + L-glutamate + tRNA (Glu) -> AMP + L-Glutamyl-tRNA(Glu) + Diphosphate in the cytoplasm. Glutamyl-tRNA synthetase (EC 6.1.1.17), encoded by HMPREF1212_RS23760.

Tetrahydrobiopterin metabolism
- GTP + H2O -> 7,8-dihydroneopterin 3-triphosphate(4-) + Formate + H+ in the cytoplasm. GTP Cyclohydrolase I (EC 3.5.4.16), encoded by HMPREF1212_RS00385.

Miscellaneous
- CO2 + H2O <-> H+ + Bicarbonate in the cytoplasm. Carboxylic Acid Dissociation (EC 4.2.1.1), encoded by HMPREF1212_RS14180.

Nitrogen metabolism
- H2O + NAD+ + Ammonium <-> 2 H+ + Hydroxylamine + NADH in the cytoplasm. NADH:hydroxylamine oxidoreductase, encoded by HMPREF1212_RS05840 or HMPREF1212_RS16405 or HMPREF1212_RS05810.

Inorganic ion metabolism
- Mercury + NADP+ <-> H+ + Hg2+ + NADPH in the cytoplasm. Hg:NADP+ oxidoreductase, encoded by HMPREF1212_RS09670.

Biosynthesis of siderophore group nonribosomal peptides
- H2O + Isochorismate -> 2,3-Dihydro-2,3-dihydroxybenzoate + Pyruvate in the cytoplasm. isochorismatase (EC 3.3.2.1), encoded by HMPREF1212_RS24640.

Squalene and cholesterol synthesis
- Isopentenyl diphosphate <-> Dimethylallyl diphosphate in the cytoplasm. Isopentenyl-Diphosphate D-Isomerase (EC 5.3.3.2), encoded by HMPREF1212_RS03035.

Aminophosphonate metabolism
- H2O + Phosphonoacetaldehyde -> Acetaldehyde + phosphate in the cytoplasm. phosphonoacetaldehyde hydrolase (EC 3.11.1.1), encoded by HMPREF1212_RS20375.

Heme synthesis
- 3 O2 + 2 Protoporphyrinogen IX -> 6 H2O + 2 Protoporphyrin in the cytoplasm. protoporphyrin hydrolase (EC 1.3.3.4), encoded by HMPREF1212_RS03490.
- Hydroxymethylbilane -> H2O + Uroporphyrinogen III in the cytoplasm. Uroporphyrinogen-Iii Synthase (EC 4.2.1.75), encoded by HMPREF1212_RS21430.

Others
- NADP+ + Protein dithiol <-> H+ + NADPH + Protein disulfide in the cytoplasm. NADPH protein-disulfide oxidoreductase, encoded by HMPREF1212_RS02890.
- H2O + Peptide-L-methionine + Oxidized thioredoxin <-> Peptide-L-methionine (R)-S-oxide + Reduced thioredoxin in the cytoplasm. Peptide-methionine thioredoxin-disulfide S-oxidoreductase, encoded by HMPREF1212_RS12035.

Lipoate metabolism
- ATP + Lipoate <-> lipoyl-AMP(1-) + Diphosphate in the cytoplasm. RE1944 (EC 2.3.1.65), encoded by HMPREF1212_RS09890.

Sulfur metabolism
- ATP + GTP + H2O + sulfate -> 5-adenylyl sulfate(2-) + GDP + phosphate + Diphosphate in the cytoplasm. Sulfate adenyltransferase (EC 2.7.7.4), encoded by HMPREF1212_RS12005 and HMPREF1212_RS12010.
- H+ + NADPH + Oxidized thioredoxin <-> NADP+ + Reduced thioredoxin in the cytoplasm. Thioredoxin reductase (EC 1.8.1.9), encoded by HMPREF1212_RS03665.

Sphingolipid metabolism
- H+ + Palmitoyl-CoA (n-C16:0CoA) + L-serine -> (2S)-1-hydroxy-3-oxooctadecan-2-aminium + CO2 + CoA in the cytoplasm. Serine C-Palmitoyltransferase (EC 2.3.1.50), encoded by HMPREF1212_RS04445.

Steroid metabolism
- estrone 3-sulfate(1-) + H2O -> Estrone cytosol + H+ + sulfate in the cytoplasm. Steryl-Sulfatase (EC 3.1.6.2), encoded by HMPREF1212_RS20680 or HMPREF1212_RS06935 or HMPREF1212_RS01540 or HMPREF1212_RS17290 or HMPREF1212_RS01550 or HMPREF1212_RS00120 or HMPREF1212_RS21145 or HMPREF1212_RS00125 or HMPREF1212_RS17925 or HMPREF1212_RS20605 or HMPREF1212_RS05690 or HMPREF1212_RS14480 or HMPREF1212_RS20655 or HMPREF1212_RS06940 or HMPREF1212_RS03875 or HMPREF1212_RS00130 or HMPREF1212_RS20595 or HMPREF1212_RS00860 or HMPREF1212_RS03865.

CoA catabolism
- N-[(R)-pantothenoyl]-L-cysteinate + ATP <-> N-((R)-4-Phosphopantothenoyl)-L-cysteine + ADP + H+ in the cytoplasm. ATP:Pantothenate 4-Phosphotransferase (EC 2.7.1.33), encoded by HMPREF1212_RS15925.